# Glycine, serine and threonine metabolism - Staphylococcus lugdunensis N920143
KEGG pathway sln00260
Organism: Staphylococcus lugdunensis N920143 (Prokaryotes > Bacteria > Bacilli > Staphylococcus)
Derived from the reference map by orthology, which does not show that the pathway is active here.
Class: Metabolism > Amino acid metabolism

[Threonine biosynthesis, aspartate => homoserine => threonine (module M00018, complete in this genome)]
(1) L-Aspartate => 4-Phospho-L-aspartate. ATP + L-Aspartate <=> ADP + 4-Phospho-L-aspartate (R00480, EC 2.7.2.4). Catalysed by aspartate kinase: lysC (SLUG_14830), SLUG_15720.
(2) 4-Phospho-L-aspartate => L-Aspartate 4-semialdehyde. L-Aspartate 4-semialdehyde + Orthophosphate + NADP+ <=> 4-Phospho-L-aspartate + NADPH + H+ (R02291, EC 1.2.1.11). Catalysed by aspartate-semialdehyde dehydrogenase: asd (SLUG_14840).
(3) L-Aspartate 4-semialdehyde <=> L-Homoserine. L-Homoserine + NAD+ <=> L-Aspartate 4-semialdehyde + NADH + H+ (R01773, EC 1.1.1.3). Catalysed by homoserine dehydrogenase: SLUG_15710. Alternatively: L-Homoserine + NADP+ <=> L-Aspartate 4-semialdehyde + NADPH + H+ (R01775, EC 1.1.1.3). Catalysed by homoserine dehydrogenase: SLUG_15710.
(4) L-Homoserine => O-Phospho-L-homoserine. ATP + L-Homoserine <=> ADP + O-Phospho-L-homoserine (R01771, EC 2.7.1.39). Catalysed by homoserine kinase: thrB (SLUG_15690).
(5) O-Phospho-L-homoserine => L-Threonine. O-Phospho-L-homoserine + H2O <=> L-Threonine + Orthophosphate (R01466, EC 4.2.3.1). Catalysed by threonine synthase: thrC (SLUG_15700).

[Betaine biosynthesis, choline => betaine (module M00555, complete in this genome)]
(1) Choline => Betaine aldehyde. Choline + Acceptor <=> Betaine aldehyde + Reduced acceptor (R01025, EC 1.1.99.1). Catalysed by choline dehydrogenase: cudB (SLUG_03670).
(2) Betaine aldehyde => Betaine. Betaine aldehyde + NAD+ + H2O <=> Betaine + NADH + 2 H+ (R02565, EC 1.2.1.8). Catalysed by betaine-aldehyde dehydrogenase: cudA (SLUG_03660). Alternatively: Betaine aldehyde + NADP+ + H2O <=> Betaine + NADPH + 2 H+ (R02566, EC 1.2.1.8). Catalysed by betaine-aldehyde dehydrogenase: cudA.

[Glycine cleavage system (module M00621, complete in this genome)]
(1) Glycine + Lipoylprotein <=> [Protein]-S8-aminomethyldihydrolipoyllysine + CO2 (R03425, EC 1.4.4.2). Catalysed by glycine cleavage system P protein (glycine dehydrogenase) subunit 1: SLUG_13760; glycine cleavage system P protein (glycine dehydrogenase) subunit 2: SLUG_13770.
(2) [Protein]-S8-aminomethyldihydrolipoyllysine + Tetrahydrofolate <=> Dihydrolipoylprotein + 5,10-Methylenetetrahydrofolate + Ammonia (R04125, EC 2.1.2.10). Catalysed by glycine cleavage system T protein (aminomethyltransferase): gcvT (SLUG_13750).
(3) Dihydrolipoylprotein => Lipoylprotein. Dihydrolipoylprotein + NAD+ <=> Lipoylprotein + NADH + H+ (R03815, EC 1.8.1.4). Catalysed by dihydrolipoyl dehydrogenase: SLUG_02280, SLUG_05120, bfmBC (SLUG_13940), pdhD (SLUG_17740).
(4) From the substrate of step 2: Glycine + Tetrahydrofolate => Ammonia + 5,10-Methylenetetrahydrofolate. Glycine + Tetrahydrofolate + NAD+ <=> 5,10-Methylenetetrahydrofolate + Ammonia + CO2 + NADH + H+ (R01221, EC 1.4.1.27). Catalysed by glycine cleavage system P protein (glycine dehydrogenase) subunit 1: SLUG_13760; glycine cleavage system P protein (glycine dehydrogenase) subunit 2: SLUG_13770; dihydrolipoyl dehydrogenase: SLUG_02280, SLUG_05120, bfmBC, pdhD; glycine cleavage system T protein (aminomethyltransferase): gcvT; glycine cleavage system H protein: gcvH (SLUG_19880).

[Further reactions]
* Glycine <=> L-Serine. 5,10-Methylenetetrahydrofolate + Glycine + H2O <=> Tetrahydrofolate + L-Serine (R00945, EC 2.1.2.1). Catalysed by glycine hydroxymethyltransferase: glyA (SLUG_09540).
* L-Serine => Pyruvate. L-Serine <=> Pyruvate + Ammonia (R00220, EC 4.3.1.17, 4.3.1.19). Catalysed by L-serine dehydratase: SLUG_04660, SLUG_04670; threonine dehydratase: ilvA (SLUG_09990), tdcB (SLUG_22490).
* 3-Phospho-D-glycerate <=> 3-Phosphonooxypyruvate. 3-Phospho-D-glycerate + NAD+ <=> 3-Phosphonooxypyruvate + NADH + H+ (R01513, EC 1.1.1.95). Catalysed by D-3-phosphoglycerate dehydrogenase / 2-oxoglutarate reductase: SLUG_12050.
* L-Cystathionine <=> L-Cysteine. L-Cystathionine + H2O <=> L-Cysteine + Ammonia + 2-Oxobutanoate (R01001, EC 4.4.1.1). Catalysed by cystathionine gamma-lyase / homocysteine desulfhydrase: SLUG_23510.
* L-Threonine <=> Glycine. L-Threonine <=> Glycine + Acetaldehyde (R00751, EC 4.1.2.48). Catalysed by threonine aldolase: SLUG_15840.
* Glycine <=> L-2-Amino-3-oxobutanoic acid. Acetyl-CoA + Glycine <=> CoA + L-2-Amino-3-oxobutanoic acid (R00371, EC 2.3.1.29). Catalysed by glycine C-acetyltransferase: kbl (SLUG_22570).
* Glycine <=> L-Allothreonine. L-Allothreonine <=> Glycine + Acetaldehyde (R06171, EC 4.1.2.48). Catalysed by threonine aldolase: SLUG_15840.
* L-Threonine => 2-Oxobutanoate. L-Threonine <=> 2-Oxobutanoate + Ammonia (R00996, EC 4.3.1.19). Catalysed by threonine dehydratase: ilvA, tdcB.
* L-Serine => L-Tryptophan. L-Serine + Indoleglycerol phosphate <=> L-Tryptophan + D-Glyceraldehyde 3-phosphate + H2O (R02722, EC 4.2.1.20). Catalysed by tryptophan synthase alpha chain: trpA (SLUG_14680); tryptophan synthase beta chain: trpB (SLUG_14670).
* D-Glycerate => 2-Phospho-D-glycerate. D-Glycerate + ATP <=> 2-Phospho-D-glycerate + ADP (R08572, EC 2.7.1.165). Catalysed by glycerate 2-kinase: SLUG_05720, SLUG_20580.
* 2-Phospho-D-glycerate <=> 3-Phospho-D-glycerate (R01518, EC 5.4.2.11, 5.4.2.12). Catalysed by 2,3-bisphosphoglycerate-dependent phosphoglycerate mutase: SLUG_05760, SLUG_23800; 2,3-bisphosphoglycerate-independent phosphoglycerate mutase: pgm (SLUG_20240).

[Modules complete in this genome]
* Threonine biosynthesis, aspartate => homoserine => threonine (M00018)
* Betaine biosynthesis, choline => betaine (M00555)
* Glycine cleavage system (M00621)
